Cardiolipin Biosynthesis CL(a-13:0/18:2(9Z,11Z)/i-15:0/i-21:0)[rac] (SMP0352717)

Organism: Homo sapiens
Category: Metabolite Pathway / Metabolic

Description
Cardiolipin (CL) is an important component of the inner mitochondrial membrane where it constitutes about 20% of the total lipid composition. It is essential for the optimal function of numerous enzymes that are involved in mitochondrial energy metabolism (Wikipedia). Cardiolipin biosynthesis occurs mainly in the mitochondria, but there also exists an alternative synthesis route for CDP-diacylglycerol that takes place in the endoplasmic reticulum. This second route may supplement this pathway. All membrane-localized enzymes are coloured dark green in the image. First, dihydroxyacetone phosphate (or glycerone phosphate) from glycolysis is used by the cytosolic enzyme glycerol-3-phosphate dehydrogenase [NAD(+)] to synthesize sn-glycerol 3-phosphate. Second, the mitochondrial outer membrane enzyme glycerol-3-phosphate acyltransferase esterifies an acyl-group to the sn-1 position of sn-glycerol 3-phosphate to form 1-acyl-sn-glycerol 3-phosphate (lysophosphatidic acid or LPA). Third, the enzyme 1-acyl-sn-glycerol-3-phosphate acyltransferase converts LPA into phosphatidic acid (PA or 1,2-diacyl-sn-glycerol 3-phosphate) by esterifying an acyl-group to the sn-2 position of the glycerol backbone. PA is then transferred to the inner mitochondrial membrane to continue cardiolipin synthesis. Fourth, magnesium-dependent phosphatidate cytidylyltransferase catalyzes the conversion of PA into CDP-diacylglycerol. Fifth, CDP-diacylglycerol--glycerol-3-phosphate 3-phosphatidyltransferase synthesizes phosphatidylglycerophosphate (PGP). Sixth, phosphatidylglycerophosphatase and protein-tyrosine phosphatase dephosphorylates PGP to form phosphatidylglycerol (PG). Last, cardiolipin synthase catalyzes the synthesis of cardiolipin by transferring a phosphatidyl group from a second CDP-diacylglycerol to PG. It requires a divalent metal cation cofactor.

Reactions among these elements
1. Dihydroxyacetone phosphate + NADH => Glycerol 3-phosphate + NAD; catalyst: Glycerol-3-phosphate dehydrogenase [NAD(+)], cytoplasmic (GPD1)
2. Anteisotridecanoyl-CoA + Glycerol 3-phosphate => Coenzyme A + LysoPA(a-13:0/0:0); catalyst: Glycerol-3-phosphate acyltransferase (GPAM)
3. LysoPA(a-13:0/0:0) + (9Z,11Z)-Octadecadienoyl-CoA => PA(a-13:0/18:2(9Z,11Z)) + Coenzyme A; catalyst: 1-Acyl-sn-glycerol-3-phosphate acyltransferase epsilon (AGPAT5)
4. Cytidine triphosphate + PA(a-13:0/18:2(9Z,11Z)) => Pyrophosphate + CDP-DG(a-13:0/18:2(9Z,11Z)); catalyst: Phosphatidate cytidylyltransferase 2 (CDS2)
5. CDP-DG(a-13:0/18:2(9Z,11Z)) + Glycerol 3-phosphate => PGP(a-13:0/18:2(9Z,11Z)) + Cytidine monophosphate; catalyst: CDP-diacylglycerol--glycerol-3-phosphate 3-phosphatidyltransferase, mitochondrial (PGS1)

Proteins
Glycerol-3-phosphate dehydrogenase [NAD(+)], cytoplasmic (GPD1, P21695); 1-Acyl-sn-glycerol-3-phosphate acyltransferase epsilon (AGPAT5, Q9NUQ2); Phosphatidate cytidylyltransferase 2 (CDS2, O95674); CDP-diacylglycerol--glycerol-3-phosphate 3-phosphatidyltransferase, mitochondrial (PGS1, Q32NB8); Phosphatidylglycerophosphatase and protein-tyrosine phosphatase 1 (PTPMT1, Q8WUK0); Cardiolipin synthase (CRLS1, Q9UJA2); Glycerol-3-phosphate acyltransferase

Genes in the diagram
GPAM

Metabolites
(9Z,11Z)-Octadecadienoyl-CoA; Anteisotridecanoyl-CoA; CDP-DG(a-13:0/18:2(9Z,11Z)); CDP-DG(i-15:0/i-21:0); Coenzyme A; Cytidine monophosphate; Cytidine triphosphate; Dihydroxyacetone phosphate; Glycerol 3-phosphate; Hydrogen Ion; LysoPA(a-13:0/0:0); NAD; NADH; PA(a-13:0/18:2(9Z,11Z)); PG(16:0/16:0); PGP(a-13:0/18:2(9Z,11Z)); Phosphate; Pyrophosphate; Water

References
PMID 16678169, PMID 21173190, PMID 22409430, PMID 16460752, PMID 24549054, PMID 7772607, PMID 14702039, PMID 17974005